# Cardiolipin Biosynthesis CL(10:0/a-15:0/18:0/25:0) (SMP0179644)

Organism: Homo sapiens
Category: Metabolic

## Description
Cardiolipin (CL) is an important component of the inner mitochondrial membrane where it constitutes about 20% of the total lipid composition. It is essential for the optimal function of numerous enzymes that are involved in mitochondrial energy metabolism (Wikipedia). Cardiolipin biosynthesis occurs mainly in the mitochondria, but there also exists an alternative synthesis route for CDP-diacylglycerol that takes place in the endoplasmic reticulum. This second route may supplement this pathway. All membrane-localized enzymes are coloured dark green in the image. First, dihydroxyacetone phosphate (or glycerone phosphate) from glycolysis is used by the cytosolic enzyme glycerol-3-phosphate dehydrogenase [NAD(+)] to synthesize sn-glycerol 3-phosphate. Second, the mitochondrial outer membrane enzyme glycerol-3-phosphate acyltransferase esterifies an acyl-group to the sn-1 position of sn-glycerol 3-phosphate to form 1-acyl-sn-glycerol 3-phosphate (lysophosphatidic acid or LPA). Third, the enzyme 1-acyl-sn-glycerol-3-phosphate acyltransferase converts LPA into phosphatidic acid (PA or 1,2-diacyl-sn-glycerol 3-phosphate) by esterifying an acyl-group to the sn-2 position of the glycerol backbone. PA is then transferred to the inner mitochondrial membrane to continue cardiolipin synthesis. Fourth, magnesium-dependent phosphatidate cytidylyltransferase catalyzes the conversion of PA into CDP-diacylglycerol. Fifth, CDP-diacylglycerol--glycerol-3-phosphate 3-phosphatidyltransferase synthesizes phosphatidylglycerophosphate (PGP). Sixth, phosphatidylglycerophosphatase and protein-tyrosine phosphatase dephosphorylates PGP to form phosphatidylglycerol (PG). Last, cardiolipin synthase catalyzes the synthesis of cardiolipin by transferring a phosphatidyl group from a second CDP-diacylglycerol to PG. It requires a divalent metal cation cofactor.

## Reactions among these elements
1. Dihydroxyacetone phosphate + NADH => Glycerol 3-phosphate + NAD; catalyst: Glycerol-3-phosphate dehydrogenase [NAD(+)], cytoplasmic (GPD1)
2. Decanoyl-CoA + Glycerol 3-phosphate => Coenzyme A + LysoPA(10:0/0:0); catalyst: Glycerol-3-phosphate acyltransferase (GPAM), glycerol-3-phosphate acyltransferase
3. LysoPA(10:0/0:0) + Anteisopentadecanoyl-CoA => Coenzyme A + PA(10:0/a-15:0); catalyst: 1-Acyl-sn-glycerol-3-phosphate acyltransferase epsilon

## Proteins
Glycerol-3-phosphate dehydrogenase [NAD(+)], cytoplasmic (GPD1, P21695); 1-Acyl-sn-glycerol-3-phosphate acyltransferase epsilon (AGPAT5, Q9NUQ2); Phosphatidate cytidylyltransferase 2 (CDS2, O95674); CDP-diacylglycerol--glycerol-3-phosphate 3-phosphatidyltransferase, mitochondrial (PGS1, Q32NB8); Phosphatidylglycerophosphatase and protein-tyrosine phosphatase 1 (PTPMT1, Q8WUK0); Cardiolipin synthase (CRLS1, Q9UJA2); Glycerol-3-phosphate acyltransferase

## Genes in the diagram
GPAM

## Metabolites
Anteisopentadecanoyl-CoA; CDP-DG(18:0/25:0); Coenzyme A; Cytidine monophosphate; Cytidine triphosphate; Decanoyl-CoA; Dihydroxyacetone phosphate; Glycerol 3-phosphate; Hydrogen Ion; LysoPA(10:0/0:0); NAD; NADH; PA(10:0/a-15:0); PG(16:0/16:0); Phosphate; Pyrophosphate; Water

## References
PMID 16678169, PMID 21173190, PMID 22409430, PMID 18238778, PMID 16460752, PMID 24549054, PMID 7772607, PMID 14702039, PMID 17974005